allOutput (diCenzo-GC/S_meliloti_pSymA_swapping): D-Alanine metabolism
Organism: an organism or community that the file does not name
3 reactions and 6 genes.
The model file names no subsystems; reactions are grouped by the subsystem or pathway that their identifiers have in BiGG, VMH, KEGG or MetaCyc, so a group may be only a fragment of its pathway.

1. L-Alanine racemase (rxn00283_c0), EC 5.1.1.1
   L-Alanine ⇌ D-Alanine  (cytosol)
   Genes: Annotated_BL225C.CDS.7893

2. D-Alanine:2-oxoglutarate aminotransferase (rxn00849_c0), EC 2.6.1.21
   2-Oxoglutarate + D-Alanine ⇌ Pyruvate + D-Glutamate  (cytosol)
   Genes: (Annotated_BL225C.CDS.10981 or Annotated_BL225C.CDS.8234) or (Annotated_BL225C.CDS.8233)

3. D-AlanineD-Alanine ligase (ADP-forming) (rxn00851_c0), EC 6.3.2.4
   ATP + 2 D-Alanine → H+ + Phosphate + ADP + Ala-Ala  (cytosol)
   Genes: Annotated_BL225C.CDS.9125 or (Annotated_BL225C.CDS.11197)

Genes: Annotated_BL225C.CDS.7893, Annotated_BL225C.CDS.10981, Annotated_BL225C.CDS.8234, Annotated_BL225C.CDS.8233, Annotated_BL225C.CDS.9125, Annotated_BL225C.CDS.11197